Flavonoid, isoflavonoid, and polyphenol metabolism in Escherichia coli NE098
Subsystem of AGORA2 Escherichia coli NE098, a genome-scale metabolic model of Escherichia coli NE098, version 2.01. It holds 24 reactions and 21 genes.

reaction | equation | compartment | EC | gene rule | PMID
AMZMT: S-Adenosyl-L-methionine:zymosterol C-methyltransferase | S-Adenosyl-L-methionine + zymosterol <=> S-Adenosyl-L-homocysteine + Fecosterol + H+ | cytosol | - | WP_000816232.1 or BC02_RS19470 | -
CARTNLMT: S-Adenosyl-L-methionine: Cycloartenol Methyltransferase | S-Adenosyl-L-methionine + Cycloartenol <=> 24-Methylenecycloartanol + S-Adenosyl-L-homocysteine + H+ | cytosol | - | BC02_RS19470 or WP_000816232.1 | -
CCLYSMT: S-Adenosyl-L-methionine:cytochrome-c-L-lysine N6-methyltransferase | Protein N6,N6-dimethyl-L-lysine + S-Adenosyl-L-methionine <=> Protein N6,N6,N6-trimethyl-L-lysine + S-Adenosyl-L-homocysteine | cytosol | - | BC02_RS16190 | -
CLYSMT: S-Adenosyl-L-methionine:calmodulin-L-lysine N6-methyltransferase | S-Adenosyl-L-methionine + Calmodulin L-lysine <=> S-Adenosyl-L-homocysteine + Calmodulin N6-methyl-L-lysine + H+ | cytosol | - | BC02_RS16190 | -
MDHHTMT: S-adenosyl-L-methionine:16-methoxy-2,3-dihydro-3-hydroxytabersonine N-methyltransferase | 16-Methoxy-2,3-dihydro-3-hydroxytabersonine + S-Adenosyl-L-methionine <=> S-Adenosyl-L-homocysteine + Deacetoxyvindoline + H+ | cytosol | - | BC02_RS01390 or WP_000805473.1 | -
SMTHFMT: S-Adenosyl-L-methionine:5,7,4-trihydroxyflavone 4-O-methyltransferase | S-Adenosyl-L-methionine + Apigenin <=> Acacetin + S-Adenosyl-L-homocysteine + H+ | cytosol | - | BC02_RS12665 or WP_000098902.1 | -
HCCOAHCLT: hydroxycinnamoyl-CoA:anthocyanidin 3,5-diglucoside 5-O-glucoside-6-O-hydroxycinnamoyltransferase | Caffeoyl-CoA + Pelargonidin 3,5-di-beta-D-glucoside <=> CoA + H+ + Pelargonidin 3-glucoside 5-caffeoylglucoside | cytosol | - | BC02_RS24640 | -
HCCOAHCMLT: hydroxycinnamoyl-CoA:anthocyanidin 3,5-diglucoside 5-O-glucoside-6-O-hydroxycinnamoyltransferase | Caffeoyl-CoA + Delphinidin 3,5-diglucoside <=> CoA + Delphinidin 3-glucoside 5-caffoyl-glucoside + H+ | cytosol | - | BC02_RS24640 | -
HCCOAHCT: hydroxycinnamoyl-CoA:anthocyanidin 3,5-diglucoside 5-O-glucoside-6-O-hydroxycinnamoyltransferase | 4-coumaroyl-CoA(4-) + Pelargonidin 3,5-di-beta-D-glucoside <=> Pelargonidin 3-O-beta-D-glucoside 5-O-(6-coumaroyl-beta-D-glucoside) + CoA | cytosol | - | BC02_RS24640 | -
HCLCOAHCT: hydroxycinnamoyl-CoA:anthocyanidin 3,5-diglucoside 5-O-glucoside-6-O-hydroxycinnamoyltransferase | 4-coumaroyl-CoA(4-) + Delphinidin 3,5-diglucoside <=> Delphinidin 3-O-beta-D-glucoside 5-O-(6-coumaroyl-beta-D-glucoside) + CoA | cytosol | - | BC02_RS24640 | -
HCMLCOAHCLT: hydroxycinnamoyl-CoA:anthocyanidin 3,5-diglucoside 5-O-glucoside-6-O-hydroxycinnamoyltransferase | Caffeoyl-CoA + Cyanin <=> Cyanidin 3-glucoside 5-caffeoylglucoside + CoA + H+ | cytosol | - | BC02_RS24640 | -
HCMLCOAHCT: hydroxycinnamoyl-CoA:anthocyanidin 3,5-diglucoside 5-O-glucoside-6-O-hydroxycinnamoyltransferase | 4-coumaroyl-CoA(4-) + Cyanin <=> Cyanidin 3-O-beta-D-glucoside 5-O-(6-coumaroyl-beta-D-glucoside) + CoA | cytosol | - | BC02_RS24640 | -
KVTNHHL: Kievitone-hydrate hydro-lyase | Kievitone hydrate <=> H2O + Kievitone | cytosol | - | BC02_RS10275 | -
MBFRLAAH: 4-Methylumbelliferyl-acetate acylhydrolase | 4-Methylumbelliferyl acetate + H2O <=> Acetate + H+ + Hymecromone | cytosol | - | WP_000801803.1 or BC02_RS03480 | -
MCOAMT: Malonyl-CoA:anthranilate N-malonyltransferase | anthranilate + Malonyl-CoA <=> CoA + N-Malonylanthranilate | cytosol | - | WP_001186649.1 or BC02_RS01545 | -
MNDLTOR: (R)-mandelate:NAD+ 2-oxidoreductase | NAD+ + (R)-Mandelate <=> Benzoylformate + H+ + NADH | cytosol | - | BC02_RS22580 or WP_000799956.1 | -
OCL: Orsellinate carboxy-lyase | H+ + Orsellinate <=> CO2 + Orcinol | cytosol | - | WP_000863205.1 | -
QRCTNOR: quercetin:oxygen 2,3-oxidoreductase (decyclizing) | O2 + Quercetin <=> 2-Protocatechoylphloroglucinolcarboxylate + carbon monoxide | cytosol | - | WP_000639806.1 | -
RCTRNLOR: (R)-(+)-Citronellal:NAD+ Oxidoreductase | H2O + NAD+ + (R)-(+)-Citronellal <=> Citronellate + 2 H+ + NADH | cytosol | - | WP_000799956.1 or BC02_RS22580 | -
SCTRNLOR: (S)-(-)-Citronellal:NAD+ Oxidoreductase | H2O + NAD+ + (S)-3,7-Dimethyloct-6-enal <=> Citronellate + 2 H+ + NADH | cytosol | - | WP_000799956.1 or BC02_RS22580 | -
TMCOR: thiomorpholine-3-carboxylate:NADP+ 5,6-oxidoreductase | NADP+ + Thiomorpholine 3-carboxylate <=> 3,4-Dehydrothiomorpholine-3-carboxylate + H+ + NADPH | cytosol | - | WP_001028088.1 or BC02_RS06195 | -
TMRPNCOR: thiomorpholine-3-carboxylate:NAD+ 5,6-oxidoreductase | NAD+ + Thiomorpholine 3-carboxylate <=> 3,4-Dehydrothiomorpholine-3-carboxylate + H+ + NADH | cytosol | - | WP_001028088.1 or BC02_RS06195 | -
VXNTHNNI: violaxanthin-neoxanthin isomerase (epoxide-opening) | Violaxanthin <=> Neoxanthin | cytosol | - | BC02_RS04860 or BC02_RS00640 | -
VXTHNNXI: violaxanthin-neoxanthin isomerase (epoxide-opening) | 9-cis-Neoxanthin <=> 9-cis-Violaxanthin | cytosol | - | BC02_RS00640 or BC02_RS04860 | -

Genes: WP_000816232.1, BC02_RS19470, BC02_RS16190, BC02_RS24640, BC02_RS10275, WP_000801803.1, BC02_RS03480, WP_001186649.1, BC02_RS01545, BC02_RS01390, WP_000805473.1, BC02_RS22580, WP_000799956.1, WP_000863205.1, WP_000639806.1, BC02_RS12665, WP_000098902.1, WP_001028088.1, BC02_RS06195, BC02_RS04860, BC02_RS00640